One subsystem of Model_iCZ946 (Fabian11lrg/CobraPy-Model-Photosynthesis), a genome-scale metabolic model of an organism or community that the file does not name: 15 reactions and 12 genes.

1. ATP:NAD+ 2'-phosphotransferase, EC 2.7.1.23
   ATP + Nicotinamide adenine dinucleotide → ADP + H+ + Nicotinamide adenine dinucleotide phosphate  (cytoplasm)
   Genes: genemark_Scaffold_273-abinit-gene-0.31 or maker_Scaffold_176-augustus-gene-0.183 or genemark_Scaffold_1821-abinit-gene-0.8

2. deamido-NAD+:L-glutamine amido-ligase (AMP-forming), chloroplast, EC 6.3.5.1
   ATP + Deamino-NAD+ + L-Glutamine + H2O → AMP + L-Glutamate + 2 H+ + Nicotinamide adenine dinucleotide + Diphosphate  (chloroplast)
   Genes: maker_Scaffold_2063-augustus-gene-0.27

3. NADP+ 2'-phosphohydrolase, EC 3.1.3.-
   Nicotinamide adenine dinucleotide + Phosphate → H2O + Nicotinamide adenine dinucleotide phosphate  (cytoplasm)

4. NADPH:NAD+ oxidoreductase, EC 1.6.1.2
   Nicotinamide adenine dinucleotide + Nicotinamide adenine dinucleotide phosphate - reduced ⇌ Nicotinamide adenine dinucleotide - reduced + Nicotinamide adenine dinucleotide phosphate  (mitochondrion)
   Genes: maker_Scaffold_2565-augustus-gene-0.12

5. NAD+ phosphohydrolase, EC 3.6.1.22
   H2O + Nicotinamide adenine dinucleotide → AMP + 3 H+ + NMN  (cytoplasm)
   Genes: maker_Scaffold_532-augustus-gene-0.57

6. ATP:nicotinamide-nucleotide adenylyltransferase, EC 2.7.7.18, 2.7.7.1
   ATP + 2 H+ + NMN ⇌ Nicotinamide adenine dinucleotide + Diphosphate  (cytoplasm)
   Genes: maker_Scaffold_1202-augustus-gene-0.35

7. nicotinamide phosphoribosyltransferase, EC 2.4.2.12
   NMN + Diphosphate ⇌ Nicotinamide + 5-Phospho-alpha-D-ribose 1-diphosphate  (cytoplasm)
   Genes: maker_Scaffold_374-augustus-gene-0.178

8. nicotinamide amidohydrolase, EC 3.5.1.19
   H2O + Nicotinamide → Nicotinate + Ammonium  (cytoplasm)
   Genes: maker_Scaffold_89-augustus-gene-1.274

9. nicotinamide ribonucleotide phosphohydrolase, EC 3.1.3.5, 3.6.1.45
   H2O + NMN → Phosphate + N-Ribosylnicotinamide  (cytoplasm)
   Genes: augustus_masked_Scaffold_602-abinit-gene-0.2 or genemark_Scaffold_1268-abinit-gene-0.5 or maker_Scaffold_53-augustus-gene-0.100

10. ATP:nicotinamide-nucleotide adenylyltransferase, EC 2.7.7.18, 2.7.7.1
   ATP + H+ + Nicotinate D-ribonucleotide ⇌ Deamino-NAD+ + Diphosphate  (cytoplasm)
   Genes: maker_Scaffold_1202-augustus-gene-0.35

11. deamido-NAD+:L-glutamine amido-ligase (AMP-forming), EC 6.3.5.1
   ATP + Deamino-NAD+ + L-Glutamine + H2O → AMP + L-Glutamate + H+ + Nicotinamide adenine dinucleotide + Diphosphate  (cytoplasm)
   Genes: maker_Scaffold_2063-augustus-gene-0.27

12. deamino-NAD+ nucleotidohydrolase, EC 3.6.1.22
   Deamino-NAD+ + H2O → AMP + 2 H+ + Nicotinate D-ribonucleotide  (cytoplasm)
   Genes: maker_Scaffold_532-augustus-gene-0.57

13. nicotinate D-ribonucleotide phosphohydrolase, EC 3.1.3.5, 3.6.1.45
   H2O + Nicotinate D-ribonucleotide ⇌ Nicotinate D-ribonucleoside + Phosphate  (cytoplasm)
   Genes: augustus_masked_Scaffold_602-abinit-gene-0.2 or genemark_Scaffold_1268-abinit-gene-0.5 or maker_Scaffold_53-augustus-gene-0.100

14. nicotinate D-ribonucleotide synthase (ATP), EC 2.7.1.-
   ATP + Nicotinate D-ribonucleoside → ADP + H+ + Nicotinate D-ribonucleotide  (cytoplasm)
   Genes: maker_Scaffold_2565-augustus-gene-0.12

15. deamido-NAD+:ammonia ligase (AMP-forming), EC 6.3.5.1
   ATP + Deamino-NAD+ + Ammonium → AMP + H+ + Nicotinamide adenine dinucleotide + Diphosphate  (cytoplasm)
   Genes: maker_Scaffold_2063-augustus-gene-0.27

Subsystem: Nicotinate and nicotinamide metabolism